# Nitrogen metabolism - Alteromonas sp. I4
KEGG pathway alto00910
Organism: Alteromonas sp. I4 (Prokaryotes > Bacteria > other Gammaproteobacteria > Alteromonas)
Projected from a reference pathway through KEGG orthologs, so not all of it need apply to this organism.
Only part of this genome's gene assignments is listed here.
Class: Metabolism > Energy metabolism

[Reactions]
* Nitrite => Ammonia. Ammonia + 3 NAD+ + 2 H2O <=> Nitrite + 3 NADH + 3 H+ (R00787, EC 1.7.1.15). Catalysed by nitrite reductase (NADH) large subunit: nasB (AltI4_26320); nitrite reductase (NADH) small subunit: nirD-2 (AltI4_26310).
* L-Glutamate <=> Ammonia. L-Glutamate + NADP+ + H2O <=> 2-Oxoglutarate + Ammonia + NADPH + H+ (R00248, EC 1.4.1.13). Catalysed by glutamate synthase (NADPH) large chain: gltB (AltI4_10030); glutamate synthase (NADPH) small chain: gltD (AltI4_10020).
* L-Glutamine => L-Glutamate. 2 L-Glutamate + NADP+ <=> L-Glutamine + 2-Oxoglutarate + NADPH + H+ (R00114, EC 1.4.1.13). Catalysed by glutamate synthase (NADPH) large chain: gltB; glutamate synthase (NADPH) small chain: gltD.
* HCO3- + Cyanate => Carbamate. Cyanate + H+ + HCO3- <=> CO2 + Carbamate (R03546, EC 4.2.1.104). Catalysed by cyanate lyase: cynS (AltI4_22020).

[Other genes on the map]
* crnA (AltI4_08820): MFS transporter, NNP family, nitrate/nitrite transporter [K02575]
